The Consensus Genome-Scale Metabolic Model of Yeast (hongzhonglu/digital_cell_course): genome-scale metabolic model of Saccharomyces cerevisiae S288C
File BY4741_Unstressed_1784042189_BY5.xml in the GitHub repository hongzhonglu/digital_cell_course.

The model has 2437 reactions, 2185 metabolites and 724 genes. Metabolites by compartment: cytoplasm 702, extracellular 279, endoplasmic reticulum membrane 223, mitochondrion 208, lipid particle 120, mitochondrial membrane 120, cell envelope 102, endoplasmic reticulum 102, Golgi membrane 70, nucleus 65, vacuolar membrane 62, Golgi 59, peroxisome 39, vacuole 34.

Subsystems (reactions, genes):
- Exchange reaction: 273, 0
- Transport [c, e]: 210, 84
- SLIME reaction: 188, 0
- Glycerophospholipid metabolism: 137, 20
- Transport [c, m]: 105, 25
- Sphingoglycolipid metabolism: 80, 1
- Transport [erm, lp]: 78, 0
- Glycerolipid metabolism: 73, 17
- Purine metabolism: 72, 42
- Transport [c, erm]: 72, 3
- Inositol phosphate metabolism: 62, 10
- Pyrimidine metabolism: 51, 30
- Transport [c, n]: 49, 0
- Transport [ce, erm]: 44, 0
- Transport [er, g]: 40, 0
- Transport [erm, vm]: 40, 0
- Transport [c, lp]: 34, 0
- Transport [c, ce]: 33, 7
- Steroid biosynthesis: 32, 17
- Transport [erm, mm]: 30, 0
- Transport [c, v]: 28, 6
- Transport [c, er]: 28, 4
- Glycine, serine and threonine metabolism: 26, 21
- Transport [c, p]: 26, 0
- Glycolysis / gluconeogenesis: 25, 42
- Transport [erm, gm]: 24, 0
- tRNA metabolism: 23, 24
- Arginine and proline metabolism: 21, 11
- Cysteine and methionine metabolism: 20, 22
- Valine, leucine and isoleucine metabolism: 19, 10
- Phenylalanine, tyrosine and tryptophan biosynthesis: 18, 13
- Fatty acid biosynthesis: 18, 10
- Biosynthesis of unsaturated fatty acids: 17, 5
- Fatty acid ester pathway: 16, 16
- Citrate cycle (TCA cycle): 15, 20
- Transport [c, g]: 15, 3
- Pentose phosphate pathway: 14, 20
- Transport [c, vm]: 14, 1
- Transport [c, mm]: 14, 0
- Porphyrin and chlorophyll metabolism: 13, 20
- Riboflavin metabolism: 12, 13
- Sulfur metabolism: 12, 11
- Alanine, aspartate and glutamate metabolism: 12, 13
- Pyruvate metabolism: 12, 16
- Nicotinate and nicotinamide metabolism: 12, 15
- Histidine metabolism: 11, 8
- N-glycan biosynthesis: 11, 19
- Oxidative phosphorylation: 11, 54
- Pantothenate and coa biosynthesis: 10, 10
- Tryptophan metabolism: 10, 11
- One carbon pool by folate: 10, 5
- Dipeptidases: 10, 2
- Folate biosynthesis: 9, 7
- Tyrosine metabolism: 9, 7
- Thiamine metabolism: 9, 6
- Growth: 9, 0
- Lysine metabolism: 8, 13
- Complex alcohol metabolism: 8, 9
- Terpenoid backbone biosynthesis: 8, 8
- Transport [erm, n]: 8, 0
- Transport [vm, gm]: 8, 0
- Transport [vm, ce]: 8, 0
- Starch and sucrose metabolism: 7, 19
- Arginine biosynthesis: 7, 6
- Fructose and mannose metabolism: 7, 7
- Sphingolipid metabolism: 6, 6
- Vitamin b6 metabolism: 6, 2
- Glyoxylate and dicarboxylate metabolism: 6, 2
- Glutathione metabolism: 6, 8
- Nitrogen metabolism: 6, 2
- Transport [c, gm]: 6, 0
- Alternate carbon metabolism: 6, 3
- Galactose metabolism: 5, 2
- Transport [erm, er]: 5, 1
- Transport [p, m]: 5, 0
- Butanoate metabolism: 4, 5
- Ubiquinone and other terpenoid-quinone biosynthesis: 4, 2
- Beta-alanine metabolism: 4, 3
- Amino sugar and nucleotide sugar metabolism: 4, 4
- Transport [m, mm]: 4, 2
- Phenylalanine metabolism: 3, 5
- Pentose and glucuronate interconversions: 3, 0
- Transport[c, e]: 3, 1
- Fatty acid degradation: 2, 1
- Propanoate metabolism: 2, 1
- C5-branched dibasic acid metabolism: 2, 0
- Superoxide metabolism: 2, 2
- Taurine and hypotaurine metabolism: 2, 0
- Biotin metabolism: 1, 0
- Glycosylphosphatidylinositol (gpi)-anchor biosynthesis: 1, 2
- Transport [e, ce]: 1, 2
- Transport [m, v]: 1, 2
- Threonylcarbamoyladenosine metabolism: 1, 1
- Cellular response to anaerobic conditions: 1, 1

Biomass reaction biomass pseudoreaction: 55.3 ATP + 55.3 H2O + lipid + protein + carbohydrate + RNA + DNA + cofactor + ion => 55.3 ADP + biomass + 55.3 H+ + 55.3 phosphate